Reactions with no subsystem in Gardnerella vaginalis 41V
Subsystem of 907262.3 (emmamglass/Gardnerella_Pangenome), a genome-scale metabolic model of Gardnerella vaginalis 41V. It holds 99 reactions and 69 genes.
Identifiers like gvg:HMPREF0421_20762 are KEGG genes, often of other species, which seem to stand in for this genome's matching genes.

1. Atp:L-Selenomethione S-Adenosyltransferase (rxn03264_c), EC 2.5.1.6
   Selenomethionine + H2O + ATP <=> Se-Adenosylselenomethionine + Phosphate + PPi + H+  (cytosol)
   Genes: gvg:HMPREF0421_20762

2. ATP:adenylylsulfate 3'-phosphotransferase (rxn03372_c), EC 2.7.1.25
   Adenylylselenate + ATP <=> 3'-Phosphoadenylylselenate + ADP + H+  (cytosol)
   Genes: azt:TSH58p_03810 or pmob:HG718_01310 or abq:ABAZ39_06030 or gak:X907_0578 or rpe:RPE_1761

3. dTDPglucose 4-epimerase (rxn32605_c), EC 5.1.3.2
   dTDPglucose <=> dTDP-galactose  (cytosol)
   Genes: con:TQ29_09885 or gvg:HMPREF0421_21174

4. L-lysine:[tRNA(Ile2)]-cytidine34 ligase (AMP-forming) (rxn16439_c), EC 6.3.4.19
   [tRNA(Ile2)]-cytidine34 + L-Lysine + ATP <=> [tRNA(Ile2)]-lysidine34 + H2O + PPi + AMP  (cytosol)
   Genes: dge:Dgeo_0991 or gvh:HMPREF9231_1115

5. 2-dehydro-L-idonate:NADP+ 5-oxidoreductase (rxn15833_c), EC 1.1.1.274
   2-Dehydro-D-galactonate + NADP <=> 2,5-diketo-D-gluconate + NADPH + H+  (cytosol)
   Genes: gvg:HMPREF0421_20375

6. biotin carboxylase (rxn34708_c), EC 6.3.4.14
   H2CO3 + Holo-[carboxylase] + ATP <=> Carboxybiotin-carboxyl-carrier protein + ADP + Phosphate + H+  (cytosol)
   Genes: gvg:HMPREF0421_21230

7. (Deoxyribonucleotide)n:5'-phospho-(deoxyribonucleotide)m ligase (AMP-forming, NMN-forming) (rxn15043_c), EC 6.5.1.2
   DNA 5'-phosphate + NAD <=> DNA + AMP + Nicotinamide ribonucleotide  (cytosol)
   Genes: rum:CK1_05510 or rmc:RMONA_03735 or gvg:HMPREF0421_20836

8. (Deoxyribonucleotide)n:5'-phospho-(deoxyribonucleotide)m ligase (AMP-forming) (rxn15042_c), EC 6.5.1.1
   DNA 5'-phosphate + ATP <=> PPi + AMP + DNA  (cytosol)
   Genes: pek:FFJ24_021275

9. 3'(2'),5'-BISPHOSPHATE-NUCLEOTIDASE-RXN (rxn32810_c), EC 3.1.3.7
   Adenosine 3-5-bisphosphate + H2O => Phosphate + AMP  (cytosol)
   Genes: gvg:HMPREF0421_20492 or dal:Dalk_2742

10. Pled (rxn26310_c), EC 2.7.7.65
   2 GTP <=> cdiGMP + 2 PPi + 2 H+  (cytosol)
   Genes: cap:CLDAP_13880 or mbu:Mbur_1899 or bmx:BMS_2753 or pcay:FRD00_28285 or bsed:DN745_08300 or dto:TOL2_C38020

11. (S)-2-Aceto-2-hydroxybutanoate pyruvate-lyase (carboxylating) (rxn31792_c), EC 2.2.1.6
   2-Oxobutyrate + 2-Hydroxyethyl-ThPP <=> 2-Aceto-2-hydroxybutanoate + TPP  (cytosol)
   Genes: gvh:HMPREF9231_0674

12. (S)-2-Acetolactate pyruvate-lyase (carboxylating) (rxn34626_c), EC 2.2.1.6
   2-Hydroxyethyl-ThPP + Pyruvate <=> (2S)-2-hydroxy-2-methyl-3-oxobutanoate + TPP  (cytosol)
   Genes: gvh:HMPREF9231_0674

13. 2-Acetolactate pyruvate-lyase (carboxylating) (rxn33391_c), EC 2.2.1.6
   Pyruvate + 2-Hydroxyethyl-ThPP <=> TPP + ALCTT  (cytosol)
   Genes: gvh:HMPREF9231_0674

14. Os03g0599800 protein (rxn21936_c), EC 5.4.99.30
   UDP-L-arabinofuranose <=> UDP-L-arabinose  (cytosol)
   Genes: gvg:HMPREF0421_20414 or lacy:A4V08_23345

15. acyl-ACP:1-acyl-sn-glycerol-3-phosphate 2-O-acyltransferase (rxn14402_c), EC 2.3.1.51
   Acyl-[acyl-carrier protein] + 1-Acyl-sn-glycerol 3-phosphate <=> ACP + 1,2-diacyl-sn-glycerol 3-phosphate  (cytosol)
   Genes: gvg:HMPREF0421_20601 or aey:CDG81_06980

16. glycoprotein-phosphatidylinositol phosphatidohydrolase (rxn07123_c), EC 3.1.4.50
   H2O <=> 1,2-diacyl-sn-glycerol 3-phosphate  (cytosol)

17. 1-tetradecanoyl-sn-glycerol 3-phosphate O-acyltransferase (n-C14:0) (rxn08084_c), EC 2.3.1.51
   1-tetradecanoyl-sn-glycerol 3-phosphate + H+ + Myristoyl-ACP <=> 1,2-ditetradecanoyl-sn-glycerol 3-phosphate + ACP  (cytosol)

18. glycerol-3-phosphate acyltransferase (C14:0) (rxn08547_c), EC 2.3.1.15
   Glycerol-3-phosphate + Myristoyl-ACP <=> ACP + 1-tetradecanoyl-sn-glycerol 3-phosphate  (cytosol)

19. Butyryl [Acyl Carrier Protein] Malonyl [Acyl Carrier Protein] C Acyltransferase Decarboxylating (rxn31461_c)
   18 H+ + 15 Butyryl-ACP + 4 Malonyl-acyl-carrierprotein- <=> 4 CO2 + 4 3-Oxohexanoyl-[acp] + 15 ACP  (cytosol)

20. diacylglycerol kinase (n-C14:0) (rxn08295_c), EC 2.7.1.107
   ATP + 1,2-Diacyl-sn-glycerol ditetradecanoyl <=> 1,2-ditetradecanoyl-sn-glycerol 3-phosphate + ADP  (cytosol)

21. CDP-Diacylglycerol pyrophostatase (n-C14:0) (rxn08200_c), EC 3.6.1.26
   CDP-1,2-ditetradecanoylglycerol + H2O <=> CMP + H+ + 1,2-ditetradecanoyl-sn-glycerol 3-phosphate  (cytosol)

22. tRNA-guanine:queuine tRNA-ribosyltransferase (rxn06485_c), EC 2.4.2.29
   Base Q + tRNA guanine <=> tRNA queuine + Guanine  (cytosol)
   Genes: gvh:HMPREF9231_0066

23. Fructokinase (rxn33497_c), EC 2.7.1.1, 2.7.1.4
   ATP + D-Fructose <=> ADP + H+ + D-fructose-6-phosphate  (cytosol)
   Genes: gvh:HMPREF9231_0350

24. Cyanoglycoside glucohydrolase (rxn32425_c), EC 3.2.1.21
   Cyanoglycoside + H2O <=> Cyanohydrin + D-Glucose  (cytosol)
   Genes: noa:BKM31_32915

25. B-Galactosidase (rxn29965_c), EC 3.2.1.108, 3.2.1.23
   Galactose + D-Glucose => LACT + H2O  (cytosol)
   Genes: tit:Thit_0052 or alus:STSP2_02529 or gvg:HMPREF0421_20100 or nao:Y958_30200

26. 1,4-alpha-glucan branching enzyme / starch branching enzyme class II (SBE2-1) (rxn31229_c), EC 2.4.1.18
   2 Amylose <=> Starch  (cytosol)
   Genes: gvh:HMPREF9231_0586

27. [matodextrin has been excluded, C unbalanced]beta-amylase (BMY1) / 1,4-alpha-D-glucan maltohydrolase (rxn34305_c), EC 3.2.1.2
   Starch + H2O <=> Maltose  (cytosol)
   Genes: gvg:HMPREF0421_20243 or gvh:HMPREF9231_0650 or gvg:HMPREF0421_20224 or gvg:HMPREF0421_20579

28. Alpha-Amylase, Amy3, Putative / 1,4-Alpha-D-Glucan Glucanohydrolase, Putative (rxn31228_c), EC 3.2.1.1
   Starch <=> Dextrin  (cytosol)
   Genes: gvg:HMPREF0421_20243 or gvg:HMPREF0421_20579

29. Isomaltase (rxn34303_c), EC 3.2.1.10
   2 H2O + Dextrin <=> 2 ALPHA-D-GLUCOSE  (cytosol)
   Genes: gvg:HMPREF0421_20204

30. Melibiose Galactohydrolase (Glc-A) (rxn34775_c)
   H2O + Melibiose <=> Galactose + ALPHA-D-GLUCOSE  (cytosol)
   Genes: bcor:BCOR_0138

31. R06199 (rxn15596_c), EC 3.2.1.10, 3.2.1.3
   H2O + Dextrin <=> ALPHA-D-GLUCOSE  (cytosol)
   Genes: gvg:HMPREF0421_20204

32. ADP Glucose Pyrophosphorylase (rxn33894_c), EC 2.7.7.27
   50 ATP + 50 Glucose-1-phosphate <=> 50 ADP + 50 PPi + Starch  (cytosol)

33. R05617_c (rxn31476_c)
   14 Farnesylfarnesylgeraniol + 37 1-4-Dihydroxy-2-naphthoate <=> 27 CO2 + 14 PPi + 135 H+ + 47 2dmmq7  (cytosol)
   Genes: gvh:HMPREF9231_0993

34. O3-Acetyl-L-serine acetate-lyase (adding hydrogen sulfide) (rxn33241_c), EC 2.5.1.47, 2.5.1.49
   H2S2O3 + O-Acetyl-L-serine + trdrd <=> Acetate + Sulfite + H+ + L-Cysteine + trdox  (cytosol)
   Genes: gvh:HMPREF9231_0553 or pfla:Pflav_073950

35. Threonine dehydrogenase (rxn13143_c)
   H2O + NAD + L-Threonine <=> NADH + Acetate + Glycine + 2 H+  (cytosol)

36. tRNA uridine 5-carboxymethylaminomethyl modification (rxn14208_c)
   5-Formyltetrahydrofolate + tRNA containing s2U + Glycine + AH2 <=> Tetrahydrofolate + tRNA containing cnm5s2U + H2O + A  (cytosol)
   Genes: stem:CLM74_21280 or drm:Dred_3324

37. Glycodeoxycholate amidohydrolase (rxn03094_c), EC 3.5.1.24
   Glycodeoxycholate + H2O <=> Deoxycholate + Glycine  (cytosol)
   Genes: metg:HT051_02635

38. Protein synthesis (B. subtilis) (rxn05296_c)
   0.2801 L-Asparagine + 0.4928 L-Glutamate + 0.7723 Glycine + 0.5051 L-Alanine + 0.6114 L-Lysine + 0.2801 L-Aspartate + 0.3653 L-Arginine + 0.4928 L-Glutamine + 0.4091 L-Serine + 0.2145 L-Methionine + 0.1028 L-Tryptophan + 0.3329 L-Phenylalanine + 0.2097 L-Tyrosine + 0.1073 L-Cysteine + 0.6555 L-Leucine + 0.1546 L-Histidine + 0.3041 L-Proline + 0.5807 L-Valine + 0.3526 L-Threonine + 0.5107 L-Isoleucine <=> Protein  (cytosol)

39. rxn05787 (rxn05787_c)
   Protein <=> L-Glutamyl-tRNA-Glu  (cytosol)

40. Glutamyl-tRNA synthetase, mitochondrial (rxn13032_c)
   ATP + L-Glutamate <=> PPi + AMP + L-Glutamyl-tRNA-Glu  (cytosol)

41. L Glutamate Trna Glu Ligase Amp Forming (rxn31475_c)
   33 ATP + 26 L-Glutamate + 12 tRNA-Glu <=> 22 PPi + 43 AMP + 39 H+ + 6 L-Glutamyl-tRNA-Glu  (cytosol)

42. Protein biosynthesis (protein_rxn)
   0.5 L-Alanine + 0.25 L-Arginine + 0.5 L-Asparagine + 0.5 L-Aspartate + 0.05 L-Cysteine + 0.25 L-Glutamine + 0.5 L-Glutamate + 0.5 Glycine + 0.05 L-Histidine + 0.5 L-Isoleucine + 0.5 L-Leucine + 0.5 L-Lysine + 0.25 L-Methionine + 0.5 L-Phenylalanine + 0.25 L-Proline + 0.5 L-Serine + 0.5 L-Threonine + 0.05 L-Tryptophan + 0.25 L-Tyrosine + 0.5 L-Valine + H2O + 20 ATP => Protein biosynthesis + 20 ADP + 20 Phosphate  (cytosol)

43. Biomass Reaction (biomass_GmNeg)
   0.4 Protein biosynthesis + 0.15 RNA transcription + 0.05 DNA replication + 0.05 Lipid + 0.2 Cofactor Pool + 20 H2O + 20 ATP => Biomass + 20 ADP + 20 Phosphate  (cytosol)

44. Taurodeoxycholate amidohydrolase (rxn03095_c), EC 3.5.1.24
   Taurodeoxycholate + H2O <=> Taurine + Deoxycholate  (cytosol)
   Genes: metg:HT051_02635

45. biotin synthase (ala-L producing) (rxn10089_c)
   L-Cysteine + Dethiobiotin => L-Alanine + 2 H+ + BIOT  (cytosol)

46. N-Acetylmuramoyl-Ala amidohydrolase (rxn02875_c), EC 3.5.1.28
   N-Acetylmuramoyl-Ala + H2O <=> N-Acetyl-D-muramoate + L-Alanine  (cytosol)
   Genes: cth:Cthe_0605 or aur:HMPREF9243_1865 or lagl:BEN83_03485 or aft:BBF96_05200

47. Cofactor Pool (cofactor_rxn)
   0.005 ABEE + 0.005 Mn2+ + 0.005 Na+ + 0.005 Ca2+ + 0.005 K+ + 0.005 BIOT + 0.005 PAN + 0.005 Pyridoxol + 0.005 Folate + 0.005 Nicotinamide + 0.005 Riboflavin + 0.005 Thiamin + 0.005 Co2+ + 0.005 Mg + 0.005 Fe2+ + 0.005 Cl- + 0.005 Acetyl-CoA + 0.0005 CoA + 0.0005 FAD + 0.005 NAD + 0.005 NADH + 0.005 NADP + 0.005 NADPH + 0.005 ATP + 0.005 ADP + 0.5 Phosphate + 0.005 PPi + 0.005 GTP + 0.005 GDP => Cofactor Pool  (cytosol)

48. R02818 (rxn15366_c)
   L-Cysteine => L-Serine  (cytosol)

49. L-serine:tRNASec ligase (AMP-forming) (rxn31730_c), EC 6.1.1.11
   tRNA(Sec) + ATP + L-Serine <=> L-Seryl-tRNA(Sec) + 2 ADP + PPi + AMP  (cytosol)
   Genes: gvg:HMPREF0421_20415

50. Phosphatidylserine Synthase, Yeast-Specific (rxn05281_c)
   L-Serine + 0.01 CDP-diacylglycerol <=> CMP + H+ + 0.01 ps_BS  (cytosol)

51. ATP:N-acetyl-D-glucosamine 1-phosphotransferase (rxn15882_c), EC 2.7.1.162
   ATP + N-Acetyl-beta-D-glucosamine <=> 2-acetamido-2-deoxy-1-O-phosphonato-alpha-D-glucopyranose + ADP + H+  (cytosol)
   Genes: mro:MROS_1678

52. CTP,CTP,ATP:tRNA cytidylyl,cytidylyl,adenylyltransferase (rxn16219_c), EC 2.7.7.72
   tRNA precursor + ATP + 2 CTP <=> tRNA with a 3' CCA end + 3 PPi  (cytosol)
   Genes: chu:CHU_2535

53. ATP:tRNA adenylyltransferase (rxn16223_c), EC 2.7.7.72
   tRNA with a 3' CC + ATP <=> PPi + H+ + tRNA with a 3' CCA end  (cytosol)
   Genes: chu:CHU_2535

54. CTP:tRNA cytidylyltransferase (rxn16220_c), EC 2.7.7.72
   CTP + tRNA precursor <=> tRNA with a 3' cytidine + PPi  (cytosol)
   Genes: chu:CHU_2535

55. CTP:tRNA cytidylyltransferase (rxn16221_c), EC 2.7.7.72
   CTP + tRNA with a 3' cytidine <=> tRNA with a 3' CC + PPi + H+  (cytosol)
   Genes: chu:CHU_2535

56. Udp-Glucose:1,2-Diacyl-3-O-(Alpha-D-Glucopyranosyl)-Sn-Glycerol (1->2) Glucosyltransferase (rxn06869_c), EC 2.4.1.208
   1,2-Diacyl-3-O-(alpha-D-glucopyranosyl)-sn-glycerol + UDP-glucose <=> Glcalpha1->2Glcalpha1->3acyl2Gro + UDP  (cytosol)
   Genes: fma:FMG_0874

57. Monocarboxylic acid amide amidohydrolase (rxn06522_c), EC 3.5.1.4
   Monocarboxylic acid amide + H2O <=> Carboxylic acid + NH3  (cytosol)
   Genes: vei:Veis_0353 or lagg:B0E33_10030

58. Glucose 6-Phosphate Dehydrogenase (G6P-A) (rxn35355_c), EC 1.1.1.49
   NADP + 6-O-phosphonato-alpha-D-glucopyranose <=> NADPH + H+ + 6-phospho-D-glucono-1-5-lactone  (cytosol)
   Genes: gvg:HMPREF0421_21326

59. Dolichyl-Diphosphooligosaccharide:Protein-L-Asparagine Oligopolysaccharidotransferase (rxn06620_c), EC 2.4.1.119, 2.4.99.18
   Protein asparagine + Oligosaccharide-PP-Dol <=> Glycoprotein with the oligosaccharide chain attached by N-glycosyl linkage to protein L-asparagine + Dolichyl diphosphate  (cytosol)
   Genes: ndv:NDEV_0103

60. Se-Adenosylselenohomocysteine hydrolase (rxn03378_c), EC 3.3.1.1
   Se-Adenosylselenohomocysteine + H2O <=> Selenohomocysteine + Adenosine  (cytosol)
   Genes: gvh:HMPREF9231_1173

61. Atp R Mevalonate 5 Phosphotransferase (rxn31430_c)
   9 ATP + 2 Mevalonic acid => 9 5-phosphomevalonate + 9 ADP + 11 H+  (cytosol)
   Genes: gvg:HMPREF0421_21153

62. Phosphatidylglycerol synthase (n-C14:0) (rxn09109_c), EC 2.7.8.5
   CDP-1,2-ditetradecanoylglycerol + Glycerol-3-phosphate <=> Phosphatidylglycerophosphate ditetradecanoyl + CMP  (cytosol)

63. Lipid composition (lipid_rxn)
   0.005 Phosphatidylglycerophosphate dihexadecanoyl + 0.005 Phosphatidylglycerol dioctadecanoyl + 0.005 Diglucosyl-1,2 dipalmitoylglycerol + 0.005 Monoglucosyl-1,2 dipalmitoylglycerol + 0.005 Phosphatidylglycerophosphate ditetradecanoyl + 0.005 Diglucosyl-1,2 dimyristoylglycerol + 0.005 Monoglucosyl-1,2 dimyristoylglycerol => Lipid  (cytosol)

64. myristoyl-UDP-glucosyltransferase (monoglucosyl) (rxn10281_c)
   1,2-Diacyl-sn-glycerol ditetradecanoyl + UDP-glucose <=> Monoglucosyl-1,2 dimyristoylglycerol + UDP  (cytosol)

65. myristoyl-UDP-glucosyltransferase (diglucosyl) (rxn10272_c)
   UDP-glucose + Monoglucosyl-1,2 dimyristoylglycerol <=> Diglucosyl-1,2 dimyristoylglycerol + UDP  (cytosol)

66. rxn07060 (rxn07060_c), EC 3.2.1.110
   H2O => L-Serine  (cytosol)

67. TECA4S (rxn10197_c)
   30 UDP-N-acetyl-D-galactosamine + H2O + 30 UDP-glucose <=> tcam + 30 UDP + 30 H+ + 30 UMP  (cytosol)

68. Minor Teichoic Acid Synthesis (N=30) (rxn05263_c)
   30 H2O + 30 UDP-glucose + 30 UDP-N-acetyl-D-galactosamine <=> tcam + 30 UDP + 60 H+ + 30 UMP  (cytosol)

69. RNA transcription (rna_rxn)
   0.5 CTP + 0.5 UTP + 2 ATP + 0.5 GTP + H2O => RNA transcription + 2 ADP + 2 Phosphate + PPi  (cytosol)

70. Phosphatidylglycerol synthase (n-C16:0) (rxn09111_c), EC 2.7.8.5
   CDP-1,2-dihexadecanoylglycerol + Glycerol-3-phosphate <=> CMP + Phosphatidylglycerophosphate dihexadecanoyl  (cytosol)

71. DNA replication (dna_rxn)
   dATP + 0.5 dCTP + TTP + 0.5 dGTP + 4 ATP + H2O => DNA replication + 4 ADP + 4 Phosphate + PPi  (cytosol)

72. Lysdh (rxn20059_c), EC 1.4.1.18
   NAD + L-Lysine => delta1-Piperideine-6-L-carboxylate + NADH + NH3 + 2 H+  (cytosol)

73. dihydrodipicolinate reductase (rxn11223_c)
   NADP + delta1-Piperideine-6-L-carboxylate => NADPH + H+ + Dihydrodipicolinate  (cytosol)

74. DIHYDRODIPICSYN-RXN (rxn30653_c)
   Dihydrodipicolinate => Pyruvate + L-Aspartate4-semialdehyde  (cytosol)

75. acyl-CoA:malonyl-CoA C-acyltransferase (decarboxylating, oxoacyl- (rxn05017_c), EC 2.3.1.161
   Dihydromonacolin L => 11 NADPH + S-Adenosyl-L-methionine + Acetyl-CoA + 10 H+ + 8 Malonyl-CoA  (cytosol)

76. S-adenosyl-L-methionine:rRNA (guanine-N2-)-methyltransferase (rxn07214_c), EC 2.1.1.171, 2.1.1.172, 2.1.1.173
   rRNA + S-Adenosyl-L-methionine <=> rRNA containing N2-methylguanine + S-Adenosyl-homocysteine  (cytosol)
   Genes: lxy:O159_26620 or gvh:HMPREF9231_0392 or skl:C7J89_12945 or dsf:UWK_00711 or gvg:HMPREF0421_20525

77. S-Adenosyl-L-methionine:tRNA (guanine-N1-)-methyltransferase (rxn11548_c)
   S-Adenosyl-L-methionine + tRNA guanine <=> tRNA containing N1-methylguanine + S-Adenosyl-homocysteine + H+  (cytosol)
   Genes: gvg:HMPREF0421_21144

78. Fatty acid oxidation (octadecanoate) (rxn10106_c)
   8 NADH + PPi + AMP + 9 Acetyl-CoA + 9 H+ + 8 FADH2 => 8 H2O + ATP + 8 NAD + 9 CoA + 8 FAD + ocdca  (cytosol)

79. Phospholipase A2 (phosphatidate, n-C18:0) (periplasm) (rxn09149_c), EC 3.1.1.4
   H2O + 1,2-dioctadecanoyl-sn-glycerol 3-phosphate <=> ocdca + 2 H+ + 1-octadecanoyl-sn-glycerol 3-phosphate  (cytosol)

80. Fatty acid oxidation (octadecanoate:ubiquinone) (rxn13699_c)
   8 H2O + ATP + 8 NAD + 9 CoA + ocdca + 8 Ubiquinone-8 <=> 8 NADH + PPi + AMP + 9 Acetyl-CoA + 9 H+ + 8 Ubiquinol-8  (cytosol)

81. rxn06999 (rxn06999_c), EC 2.7.-.-
   Phosphatidylethanolamine <=> 1,2-Diacyl-sn-glycerol  (cytosol)

82. UGT2_BS (rxn05284_c)
   3 UDP-glucose + 0.01 1,2-Diacyl-sn-glycerol <=> 0.01 t12dg_BS + 3 UDP + 3 H+  (cytosol)

83. UDP-glucosyltransferase (triglucosyl) (rxn12669_c)
   UDP-glucose + d12dg_BS <=> UDP + H+ + t12dg_BS  (cytosol)

84. UDP-glucosyltransferase (monoglucosyl) (rxn12667_c)
   UDP-glucose + 1,2-Diacyl-sn-glycerol <=> UDP + H+ + m12dg_BS  (cytosol)

85. UDP-glucosyltransferase (diglucosyl) (rxn12668_c)
   m12dg_BS + UDP-glucose <=> d12dg_BS + UDP + H+  (cytosol)

86. Urea Amidohydrolase (rxn31388_c)
   2 H2O + 2 Urea => 2 CO2 + 3 NH3  (cytosol)

87. rxn06477 (rxn06477_c)
   Cycloartenol <=> Zymosterol  (cytosol)

88. rxn03190 (rxn03190_c), EC 1.1.1.170, 1.1.1.270, 1.14.13.72
   Zymosterol + 2 CO2 => 6 NADPH + 6 O2 + 6 H+  (cytosol)

89. 2-(S-Glutathionyl)acetyl chloride:glutathione R-transferase (rxn04897_c), EC 2.5.1.18
   GSH + 2-(S-Glutathionyl)acetyl chloride <=> 2-(S-Glutathionyl)acetyl glutathione  (cytosol)

90. CDP diacylglycerol inositon 3-phosphatidyltransferase (rxn10737_c)
   L-Inositol + CDP-1,2-dihexadecanoylglycerol <=> CMP + H+ + 1-Phosphatidyl-myo-inositol  (cytosol)

91. phospholipase C (rxn10633_c)
   H2O + 1-Phosphatidyl-myo-inositol <=> H+ + Inositol 1-phosphate + 1,2-Diacyl-sn-glycerol dihexadecanoyl  (cytosol)

92. palmitoyl-UDP-glucosyltransferase (monoglucosyl) (rxn10280_c)
   1,2-Diacyl-sn-glycerol dihexadecanoyl + UDP-glucose <=> UDP + Monoglucosyl-1,2 dipalmitoylglycerol  (cytosol)

93. palmitoyl-UDP-glucosyltransferase (diglucosyl) (rxn10271_c)
   UDP-glucose + Monoglucosyl-1,2 dipalmitoylglycerol <=> UDP + Diglucosyl-1,2 dipalmitoylglycerol  (cytosol)

94. rxn40941_c, EC 6.3.2.18
   ATP + L-Glutamate + Histamine => ADP + Phosphate + H+  (cytosol)

95. Sulfite Reductase (NADPH) (rxn34008_c), EC 1.8.1.2
   3 NADP + H2S => 3 NADPH + 3 H+ + Sulfite  (cytosol)

96. cardiolipin hydrolase (periplasm, n-C18:0) (rxn08224_c)
   cardiolipin tetraoctadecanoyl + H2O <=> 1,2-dioctadecanoyl-sn-glycerol 3-phosphate + Phosphatidylglycerol dioctadecanoyl  (cytosol)

97. cardiolipin synthase (periplasmic, n-C18:0) (rxn08231_c)
   2 Phosphatidylglycerol dioctadecanoyl <=> Glycerol + cardiolipin tetraoctadecanoyl  (cytosol)

98. rxn41785_c, EC 1.17.1.11
   NAD + 2 Formate + 2 Oxidized-ferredoxins <=> NADH + 2 CO2 + H+ + 2 Reduced-ferredoxins  (cytosol)

99. rxn41598_c, EC 1.18.6.2
   40 H2O + 40 ATP + N2 + 12 Reduced-ferredoxins <=> 40 ADP + 40 Phosphate + 2 NH3 + 26 H+ + 3 H2 + 12 Oxidized-ferredoxins  (cytosol)

Genes: gvg:HMPREF0421_20762, gvg:HMPREF0421_20243, gvh:HMPREF9231_0650, gvg:HMPREF0421_20224, gvg:HMPREF0421_20579, azt:TSH58p_03810, pmob:HG718_01310, abq:ABAZ39_06030, gak:X907_0578, rpe:RPE_1761, lxy:O159_26620, gvh:HMPREF9231_0392, skl:C7J89_12945, dsf:UWK_00711, gvg:HMPREF0421_20525, con:TQ29_09885, gvg:HMPREF0421_21174, dge:Dgeo_0991, gvh:HMPREF9231_1115, gvg:HMPREF0421_20375, gvg:HMPREF0421_21230, rum:CK1_05510, rmc:RMONA_03735, gvg:HMPREF0421_20836, gvg:HMPREF0421_20492, dal:Dalk_2742, stem:CLM74_21280, drm:Dred_3324, cap:CLDAP_13880, mbu:Mbur_1899, bmx:BMS_2753, pcay:FRD00_28285, bsed:DN745_08300, dto:TOL2_C38020, gvh:HMPREF9231_0674, gvg:HMPREF0421_20414, lacy:A4V08_23345, gvg:HMPREF0421_20601, aey:CDG81_06980, gvh:HMPREF9231_0066, gvh:HMPREF9231_0350, noa:BKM31_32915, tit:Thit_0052, alus:STSP2_02529, gvg:HMPREF0421_20100, nao:Y958_30200, gvh:HMPREF9231_0586, gvh:HMPREF9231_0993, gvh:HMPREF9231_0553, pfla:Pflav_073950, gvg:HMPREF0421_20415, mro:MROS_1678, chu:CHU_2535, fma:FMG_0874, metg:HT051_02635, vei:Veis_0353, lagg:B0E33_10030, pek:FFJ24_021275, cth:Cthe_0605, aur:HMPREF9243_1865, lagl:BEN83_03485, aft:BBF96_05200, bcor:BCOR_0138, gvg:HMPREF0421_21326, ndv:NDEV_0103, gvg:HMPREF0421_21144, gvg:HMPREF0421_20204, gvh:HMPREF9231_1173, gvg:HMPREF0421_21153